A KEGG organism pathway
Organism: Xanthomonas euvesicatoria pv. vesicatoria (Prokaryotes > Bacteria > other Gammaproteobacteria > Xanthomonas)
Projected from a reference pathway through KEGG orthologs, so not all of it need apply to this organism.

## Genes
  rpsA (XCV2496): 30S ribosomal protein S1 [K02945]
  rpsB (XCV1479): 30S ribosomal protein S2 [K02967]
  rpsC (XCV1005): 30S ribosomal protein S3 [K02982]
  rpsD (XCV1022): 30S ribosomal protein S4 [K02986]
  rpsE (XCV1016): 30S ribosomal protein S5 [K02988]
  rpsF (XCV1661): 30S ribosomal protein S6 [K02990]
  rpsG (XCV0994): 30S ribosomal protein S7 [K02992]
  rpsH (XCV1013): 30S ribosomal protein S8 [K02994]
  rpsI (XCV0524): 30S ribosomal protein S9 [K02996]
  rpsJ (XCV0998): 30S ribosomal protein S10 [K02946]
  rpsK (XCV1021): 30S ribosomal protein S11 [K02948]
  rpsL (XCV0993): 30S ribosomal protein S12 [K02950]
  rpsM (XCV1020): 30S ribosomal protein S13 [K02952]
  rpsN (XCV1012): 30S ribosomal protein S14 [K02954]
  rpsO (XCV2834): 30S ribosomal protein S15 [K02956]
  rpsP (XCV1342): 30S ribosomal protein S16 [K02959]
  rpsQ (XCV1008): 30S ribosomal protein S17 [K02961]
  rpsR (XCV1662): 30S ribosomal protein S18 [K02963]
  rpsS (XCV1003): 30S ribosomal protein S19 [K02965]
  rpsT (XCV1287): 30S ribosomal protein S20 [K02968]
  rpsU (XCV3991): 30S ribosomal protein S21 [K02970]
  rplA (XCV0988): 50S ribosomal protein L1 [K02863]
  rplB (XCV1002): 50S ribosomal protein L2 [K02886]
  rplC (XCV0999): 50S ribosomal protein L3 [K02906]
  rplD (XCV1000): 50S ribosomal protein L4 [K02926]
  rplE (XCV1011): 50S ribosomal protein L5 [K02931]
  rplF (XCV1014): 50S ribosomal protein L6 [K02933]
  rplL (XCV0990): 50S ribosomal protein L7/L12 [K02935]
  rplI (XCV1663): 50S ribosomal protein L9 [K02939]
  rplJ (XCV0989): 50S ribosomal protein L10 [K02864]
  rplK (XCV0987): 50S ribosomal protein L11 [K02867]
  rplM (XCV0523): 50S ribosomal protein L13 [K02871]
  rplN (XCV1009): 50S ribosomal protein L14 [K02874]
  rplO (XCV1018): 50S ribosomal protein L15 [K02876]
  rplP (XCV1006): 50S ribosomal protein L16 [K02878]
  rplQ (XCV1024): 50S ribosomal protein L17 [K02879]
  rplR (XCV1015): 50S ribosomal protein L18 [K02881]
  rplS (XCV1345): 50S ribosomal protein L19 [K02884]
  rplT (XCV2792): 50S ribosomal protein L20 [K02887]
  rplU (XCV1284): 50S ribosomal protein L21 [K02888]
  rplV (XCV1004): 50S ribosomal protein L22 [K02890]
  rplW (XCV1001): 50S ribosomal protein L23 [K02892]
  rplX (XCV1010): 50S ribosomal protein L24 [K02895]
  rplY (XCV0981): 50S ribosomal protein L25 [K02897]
  rpmA (XCV1285): 50S ribosomal protein L27 [K02899]
  rpmB (XCV4257): 50S ribosomal protein L28 [K02902]
  rpmC (XCV1007): 50S ribosomal protein L29 [K02904]
  rpmD (XCV1017): 50S ribosomal protein L30 [K02907]
  rpmE (XCV3506): 50S ribosomal protein L31 [K02909]
  rpmF (XCV1142): 50S ribosomal protein L32 [K02911]
  rpmG (XCV4256): 50S ribosomal protein L33 [K02913]
  rpmH (XCV4487): 50S ribosomal protein L34 [K02914]
  rpmI (XCV2793): 50S ribosomal protein L35 [K02916]
  rpmJ (XCV2498): 50S ribosomal protein L36 [K02919]

This pathway is Ribosome - Xanthomonas euvesicatoria pv. vesicatoria.
KEGG pathway xcv03010
Class: Genetic Information Processing > Translation
